UTP and CTP dephosphorylation I in an organism or community that the file does not name
Subsystem of bin_026 (David-Lee86/min-com-choc), a genome-scale metabolic model of an organism or community that the file does not name. It holds 7 reactions and 11 genes.

reaction | equation | compartment | EC | gene rule | PMID
UTP diphosphohydrolase | H2O + UTP → H+ + phosphate + UDP | cytosol | - | - | -
UDP diphosphohydrolase | UDP + H2O → phosphate + UMP + H+ | cytosol | - | - | -
Uridine 5'-monophosphate phosphohydrolase | UMP + H2O → uridine + phosphate | cytosol | - | (bin_026_contig221_3345_3575_-) or (bin_026_contig53_16919_17206_-) or (bin_026_contig221_2848_2979_-) or (bin_026_contig145_595_1437_-) or (bin_026_contig234_17163_17858_-) or (bin_026_contig53_16519_16692_-) or (bin_026_contig145_1443_2030_-) | -
Cytidine-5'-monophosphate phosphohydrolase | CMP + H2O → cytidine + phosphate | cytosol | - | (bin_026_contig221_3345_3575_-) or (bin_026_contig53_16919_17206_-) or (bin_026_contig221_2848_2979_-) or (bin_026_contig145_595_1437_-) or (bin_026_contig234_17163_17858_-) or (bin_026_contig53_16519_16692_-) or (bin_026_contig145_1443_2030_-) | -
UTP:ammonia ligase(ADP-forming) | ATP + UTP + L-glutamine + H2O → 2 H+ + ADP + phosphate + CTP + L-glutamate | cytosol | - | (bin_026_contig353_7482_7733_+) or (bin_026_contig230_2479_2745_+) or (bin_026_contig230_2040_2393_+) or (bin_026_contig353_7752_8072_+) | -
CTP diphosphohydrolase | H2O + CTP → H+ + phosphate + CDP | cytosol | - | - | -
CDP diphosphohydrolase | CDP + H2O → phosphate + CMP + H+ | cytosol | - | - | -

Genes: bin_026_contig221_3345_3575_-, bin_026_contig53_16919_17206_-, bin_026_contig221_2848_2979_-, bin_026_contig145_595_1437_-, bin_026_contig234_17163_17858_-, bin_026_contig53_16519_16692_-, bin_026_contig145_1443_2030_-, bin_026_contig353_7482_7733_+, bin_026_contig230_2479_2745_+, bin_026_contig230_2040_2393_+, bin_026_contig353_7752_8072_+